Pathway: RNA polymerase - Alteromonas stellipolaris LMG 21861
KEGG pathway asq03020
Organism: Alteromonas stellipolaris LMG 21861 (Prokaryotes > Bacteria > other Gammaproteobacteria > Alteromonas)
Genes are placed on KEGG's reference pathway by orthology. The organism may not use every step.
Class: Genetic Information Processing > Transcription

Genes:
  rpoB (AVL57_19160): DNA-directed RNA polymerase subunit beta [K03043; EC 2.7.7.6]
  AVL57_19155: DNA-directed RNA polymerase subunit beta' [K03046; EC 2.7.7.6]
  AVL57_18580: DNA-directed RNA polymerase subunit alpha [K03040; EC 2.7.7.6]
  rpoZ (AVL57_02020): DNA-directed RNA polymerase subunit omega [K03060; EC 2.7.7.6]
